AGORA2 Escherichia coli O26 H11 str CVM9952: Terpenoid backbone biosynthesis
Organism: Escherichia coli O26 H11 str CVM9952
16 reactions and 9 genes.

1. 1-deoxy-D-xylulose 5-phosphate synthase, EC 4.1.3.37
   Glyceraldehyde 3-phosphate + proton + Pyruvate => Carbon dioxide + 1-deoxy-D-xylulose 5-phosphate  (cytosol)
   Genes: 1163738.3.431.peg

2. 1-deoxy-D-xylulose reductoisomerase, reversible, EC 1.1.1.267
   1-deoxy-D-xylulose 5-phosphate + proton + Nicotinamide adenine dinucleotide phosphate - reduced <=> 2-C-methyl-D-erythritol 4-phosphate + Nicotinamide adenine dinucleotide phosphate  (cytosol)
   Genes: BD54_RS16115

3. 2-C-methyl-D-erythritol 4-phosphate cytidylyltransferase, EC 2.7.7.60
   2-C-methyl-D-erythritol 4-phosphate + CTP + proton => 4-(cytidine 5-diphospho)-2-C-methyl-D-erythritol + Diphosphate  (cytosol)
   Genes: BD54_RS07040

4. 4-(cytidine 5-diphospho)-2-C-methyl-D-erythritol kinase, EC 2.7.1.148
   4-(cytidine 5-diphospho)-2-C-methyl-D-erythritol + ATP => 2-phospho-4-(cytidine 5-diphospho)-2-C-methyl-D-erythritol + ADP + proton  (cytosol)
   Genes: BD54_RS02350

5. 2-C-methyl-D-erythritol 2,4-cyclodiphosphate synthase, EC 4.6.1.12
   2-phospho-4-(cytidine 5-diphospho)-2-C-methyl-D-erythritol => 2-C-methyl-D-erythritol 2,4-cyclodiphosphate + CMP  (cytosol)
   Genes: BD54_RS07045

6. 2C-methyl-D-erythritol 2,4 cyclodiphosphate dehydratase, EC 1.17.7.1
   2-C-methyl-D-erythritol 2,4-cyclodiphosphate + Nicotinamide adenine dinucleotide - reduced => 1-hydroxy-2-methyl-2-(E)-butenyl 4-diphosphate + Water + Nicotinamide adenine dinucleotide  (cytosol)
   Genes: BD54_RS09025

7. 1-hydroxy-2-methyl-2-(E)-butenyl 4-diphosphate reductase (dmpp), EC 1.17.1.2
   1-hydroxy-2-methyl-2-(E)-butenyl 4-diphosphate + proton + Nicotinamide adenine dinucleotide - reduced => Dimethylallyl diphosphate + Water + Nicotinamide adenine dinucleotide  (cytosol)
   Genes: BD54_RS17605

8. 4-hydroxy-3-methylbut-2-enyl diphosphate reductase (NADP), reversible, EC 1.17.1.2
   1-hydroxy-2-methyl-2-(E)-butenyl 4-diphosphate + proton + Nicotinamide adenine dinucleotide phosphate - reduced <=> Dimethylallyl diphosphate + Water + Nicotinamide adenine dinucleotide phosphate  (cytosol)
   Genes: BD54_RS17605

9. 1-hydroxy-2-methyl-2-(E)-butenyl 4-diphosphate reductase (ipdp), EC 1.17.1.2
   1-hydroxy-2-methyl-2-(E)-butenyl 4-diphosphate + proton + Nicotinamide adenine dinucleotide - reduced => Water + Isopentenyl diphosphate + Nicotinamide adenine dinucleotide  (cytosol)
   Genes: BD54_RS17605

10. geranylgeranyltranstransferase, EC 2.5.1.81
   2-trans,6-trans,10-trans-geranylgeranyl diphosphate(3-) + Isopentenyl diphosphate => all-trans-Pentaprenyl diphosphate + Diphosphate  (cytosol)
   Genes: BD54_RS06150

11. trans-pentaprenyltranstransferase, EC 2.5.1.90
   Isopentenyl diphosphate + all-trans-Pentaprenyl diphosphate => all-trans-Hexaprenyl diphosphate + Diphosphate  (cytosol)
   Genes: BD54_RS06150

12. trans-hexaprenyltranstransferase, EC 2.5.1.30
   all-trans-Hexaprenyl diphosphate + Isopentenyl diphosphate => all-trans-Heptaprenyl diphosphate + Diphosphate  (cytosol)
   Genes: BD54_RS06150

13. all-trans-Heptaprenyltransferase, EC 2.5.1.90
   all-trans-Heptaprenyl diphosphate + Isopentenyl diphosphate => all-trans-Octaprenyl diphosphate + Diphosphate  (cytosol)
   Genes: BD54_RS06150

14. prenyl transferase, EC 2.5.1.30
   Farnesyl diphosphate + 4 Isopentenyl diphosphate => all-trans-Heptaprenyl diphosphate + 4 Diphosphate  (cytosol)

15. isopentenyl-diphosphateNAD(P)+ oxidoreductase, EC 1.17.1.2
   1-hydroxy-2-methyl-2-(E)-butenyl 4-diphosphate + proton + Nicotinamide adenine dinucleotide phosphate - reduced => Water + Isopentenyl diphosphate + Nicotinamide adenine dinucleotide phosphate  (cytosol)
   Genes: BD54_RS17605

16. solanesyl-diphosphate:4-hydroxybenzoate nonaprenyltransferase
   4-hydroxybenzoate + all-trans-Nonaprenyl diphosphate; solanesyl diphosphate <=> Nonaprenyl-4-hydroxybenzoate + Diphosphate  (cytosol)
   Genes: BD54_RS26895

Genes: BD54_RS02350, BD54_RS17605, BD54_RS16115, 1163738.3.431.peg, BD54_RS06150, BD54_RS09025, BD54_RS07045, BD54_RS07040, BD54_RS26895